Organism: Saccharomyces cerevisiae S288C
Source: YMDB

## Proteins
Probable 1-acyl-sn-glycerol-3-phosphate acyltransferase (SLC1, YDL052C, P33333); Glycerol-3-phosphate O-acyltransferase 1 (GPT1, YBL011W, P32784); Glycerol-3-phosphate O-acyltransferase 2 (GPT2, YKR067W, P36148); Lysophospholipid acyltransferase (ALE1, YOR175C, Q08548); CDP-diacylglycerol--glycerol-3-phosphate 3-phosphatidyltransferase (PGS1, YCL004W, P25578); Phosphatidate cytidylyltransferase (CDS1, YBR029C, P38221); Cardiolipin synthase (CRD1, YDL142C, Q07560); Lipase 5 (TGL5, YOR081C, Q12043); Lipase 4 (TGL4, YKR089C, P36165); Phosphatidylglycerophosphatase GEP4, mitochondrial (GEP4, YHR100C, P38812); Taz1p (N1NWI7); Cld1p (N1P9W4); Mitochondrial distribution and morphology protein 35 (MDM35, YKL053C-A, O60200); Mitochondrial distribution and morphology protein 10 (MDM10, YAL010C, P18409); Maintenance of mitochondrial morphology protein 1 (MMM1, YLL006W, P41800); Mitochondrial distribution and morphology protein 34 (MDM34, YGL219C, P53083); Phosphatidate cytidylyltransferase, mitochondrial (TAM41, YGR046W, P53230); Protein UPS1, mitochondrial (UPS1, YLR193C, Q05776); Lysophosphatidic acid:oleoyl-CoA acyltransferase 1 (LOA1, YPR139C, Q06508); Mitochondrial distribution and morphology protein 12 (MDM12, YOL009C, Q92328)

## Metabolites
Coenzyme A; Glycerol 3-phosphate; Pyrophosphate; LPA(16:0/0:0); Cytidine triphosphate; Palmityl-CoA; Dihydroxyacetone phosphate; Cytidine monophosphate; NADPH; NADP; hexadec-2-enoyl-CoA; palmitoyl-CoA; hydron; water; phosphate; PA(16:0/16:1(9Z)); CL(14:1(11Z)/16:1(9Z)/16:1(9Z)/26:0); 1-MLCL(0:0/16:0/16:0/16:0); 2-MLCL(16:0/16:0/16:0/0:0); CDP-DG(14:1(11Z)/16:1(9Z)); CDP-DG(16:1(9Z)/26:0); PA(14:1(11Z)/16:1(9Z)); PGP(14:1(11Z)/16:1(9Z)); PG(14:1(11Z)/16:1(9Z)); Glycerone phosphate

## Reactions of these enzymes among the pathway's metabolites
1. PA(14:1(11Z)/16:1(9Z)) + Hydrogen Ion + Cytidine triphosphate => Pyrophosphate + CDP-DG(14:1(11Z)/16:1(9Z)); enzyme: Phosphatidate cytidylyltransferase (CDS1), Phosphatidate cytidylyltransferase, mitochondrial (TAM41)
2. CDP-DG(14:1(11Z)/16:1(9Z)) + Glycerol 3-phosphate => PGP(14:1(11Z)/16:1(9Z)) + Hydrogen Ion + Cytidine monophosphate; enzyme: CDP-diacylglycerol--glycerol-3-phosphate 3-phosphatidyltransferase (PGS1)
3. PGP(14:1(11Z)/16:1(9Z)) + Water => Phosphate + PG(14:1(11Z)/16:1(9Z)); enzyme: Phosphatidylglycerophosphatase GEP4, mitochondrial (GEP4)
4. PG(14:1(11Z)/16:1(9Z)) + CDP-DG(16:1(9Z)/26:0) => Cytidine monophosphate + Hydrogen Ion + CL(14:1(11Z)/16:1(9Z)/16:1(9Z)/26:0); enzyme: Cardiolipin synthase (CRD1)
5. CL(14:1(11Z)/16:1(9Z)/16:1(9Z)/26:0) => 1-MLCL(0:0/16:0/16:0/16:0); enzyme: Cld1p (N1P9W4)
6. 2-MLCL(16:0/16:0/16:0/0:0) => CL(14:1(11Z)/16:1(9Z)/16:1(9Z)/26:0); enzyme: Taz1p (N1NWI7)

Pathway: Cardiolipin Biosynthesis CL(14:1(11Z)/16:1(9Z)/16:1(9Z)/26:0) (PW010182)